Organism: Bos taurus
Category: Metabolic
Propagated by homology from PW036139

Description:
A triglyceride (TG, triacylglycerol, TAG, or triacylglyceride) is an ester derived from glycerol and three fatty acids. Triglycerides are the main constituents of body fat in humans and other animals, as well as vegetable fat. They are also present in the blood to enable the bidirectional transference of adipose fat and blood glucose from the liver, and are a major component of human skin oils. (Wikipedia) De novo biosynthesis of triglycerides is also known as the phosphatidic acid pathway, and it is mainly associated with the liver and adipose tissue. All membrane-localized enzymes are coloured dark green in the image. First, dihydroxyacetone phosphate (or glycerone phosphate) from glycolysis is used by the cytosolic enzyme glycerol-3-phosphate dehydrogenase [NAD(+)] to synthesize sn-glycerol 3-phosphate. Second, the mitochondrial outer membrane enzyme glycerol-3-phosphate acyltransferase esterifies an acyl-group to the sn-1 position of sn-glycerol 3-phosphate to form 1-acyl-sn-glycerol 3-phosphate (lysophosphatidic acid or LPA). The next three steps are localized to the endoplasmic reticulum membrane. The enzyme 1-acyl-sn-glycerol-3-phosphate acyltransferase converts LPA into phosphatidic acid (1,2-diacyl-sn-glycerol 3-phosphate) by esterifying an acyl-group to the sn-2 position of the glycerol backbone. Next, magnesium-dependent phosphatidate phosphatase catalyzes the conversion of phosphatidic acid into diacylglycerol. Last, the enzyme diacylglycerol O-acyltransferase synthesizes triacylglycerol from diacylglycerol and a fatty acyl-CoA.

Reactions among these elements:
1. Dihydroxyacetone phosphate + NADH => Glycerol 3-phosphate + NAD; enzyme: Glycerol-3-phosphate dehydrogenase [NAD(+)], cytoplasmic (GPD1)
2. Dihomo-γ-Linolenoyl-CoA + Glycerol 3-phosphate => Coenzyme A + LysoPA(20:3(8Z,11Z,14Z)/0:0); enzyme: Glycerol-3-phosphate acyltransferase (GNPAT)
3. LysoPA(20:3(8Z,11Z,14Z)/0:0) + Docosahexaenoyl-CoA => Coenzyme A + PA(20:3(8Z,11Z,14Z)/22:6(4Z,7Z,10Z,13Z,16Z,19Z)); enzyme: 1-Acyl-sn-glycerol-3-phosphate acyltransferase (AGPAT1)
4. PA(20:3(8Z,11Z,14Z)/22:6(4Z,7Z,10Z,13Z,16Z,19Z)) + Water => DG(20:3(8Z,11Z,14Z)/22:6(4Z,7Z,10Z,13Z,16Z,19Z)/0:0) + Phosphate; enzyme: Phosphatidate phosphatase
5. DG(20:3(8Z,11Z,14Z)/22:6(4Z,7Z,10Z,13Z,16Z,19Z)/0:0) + Adrenoyl-CoA => TG(20:3(8Z,11Z,14Z)/22:6(4Z,7Z,10Z,13Z,16Z,19Z)/22:4(7Z,10Z,13Z,16Z)) + Coenzyme A; enzyme: Diacylglycerol O-acyltransferase

Proteins:
Glycerol-3-phosphate dehydrogenase [NAD(+)], cytoplasmic (GPD1, Q5EA88)

Metabolites:
Adrenoyl-CoA; Coenzyme A; DG(20:3(8Z,11Z,14Z)/22:6(4Z,7Z,10Z,13Z,16Z,19Z)/0:0); Dihomo-γ-Linolenoyl-CoA; Dihydroxyacetone phosphate; Docosahexaenoyl-CoA; Glycerol 3-phosphate; Hydrogen Ion; LysoPA(20:3(8Z,11Z,14Z)/0:0); NAD; NADH; PA(20:3(8Z,11Z,14Z)/22:6(4Z,7Z,10Z,13Z,16Z,19Z)); Phosphate; TG(20:3(8Z,11Z,14Z)/22:6(4Z,7Z,10Z,13Z,16Z,19Z)/22:4(7Z,10Z,13Z,16Z)); Water

Pathway: De Novo Triacylglycerol Biosynthesis TG(20:3(8Z,11Z,14Z)/22:6(4Z,7Z,10Z,13Z,16Z,19Z)/22:4(7Z,10Z,13Z,16Z)) (PW162416)